A KEGG organism pathway
Organism: Pseudoalteromonas sp. JSTW (Prokaryotes > Bacteria > other Gammaproteobacteria > Pseudoalteromonas)
Projected from a reference pathway through KEGG orthologs, so not all of it need apply to this organism.
Only part of this genome's gene assignments is listed here.

## Reactions
- 5-Carboxy-2-pentenoyl-CoA => (3S)-3-Hydroxyadipyl-CoA. 5-Carboxy-2-pentenoyl-CoA + H2O <=> (3S)-3-Hydroxyadipyl-CoA (R06942, EC 4.2.1.17). Catalysed by 3-hydroxyacyl-CoA dehydrogenase / enoyl-CoA hydratase / 3-hydroxybutyryl-CoA epimerase: fadJ (GZH31_04860); 3-hydroxyacyl-CoA dehydrogenase / enoyl-CoA hydratase / 3-hydroxybutyryl-CoA epimerase / enoyl-CoA isomerase: fadB (GZH31_00050).
- (3S)-3-Hydroxyadipyl-CoA => 3-Oxoadipyl-CoA. (3S)-3-Hydroxyadipyl-CoA + NAD+ <=> 3-Oxoadipyl-CoA + NADH + H+ (R06941, EC 1.1.1.35). Catalysed by 3-hydroxyacyl-CoA dehydrogenase / enoyl-CoA hydratase / 3-hydroxybutyryl-CoA epimerase: fadJ; 3-hydroxyacyl-CoA dehydrogenase / enoyl-CoA hydratase / 3-hydroxybutyryl-CoA epimerase / enoyl-CoA isomerase: fadB.

Name of this pathway: Caprolactam degradation - Pseudoalteromonas sp. JSTW
KEGG pathway psjs00930
Class: Metabolism > Xenobiotics biodegradation and metabolism
